Cardiolipin Biosynthesis CL(16:1(9Z)/18:2(9Z,12Z)/18:0/14:0) (SMP0210258)

Organism: Homo sapiens
Category: Metabolic

Description:
Cardiolipin (CL) is an important component of the inner mitochondrial membrane where it constitutes about 20% of the total lipid composition. It is essential for the optimal function of numerous enzymes that are involved in mitochondrial energy metabolism (Wikipedia). Cardiolipin biosynthesis occurs mainly in the mitochondria, but there also exists an alternative synthesis route for CDP-diacylglycerol that takes place in the endoplasmic reticulum. This second route may supplement this pathway. All membrane-localized enzymes are coloured dark green in the image. First, dihydroxyacetone phosphate (or glycerone phosphate) from glycolysis is used by the cytosolic enzyme glycerol-3-phosphate dehydrogenase [NAD(+)] to synthesize sn-glycerol 3-phosphate. Second, the mitochondrial outer membrane enzyme glycerol-3-phosphate acyltransferase esterifies an acyl-group to the sn-1 position of sn-glycerol 3-phosphate to form 1-acyl-sn-glycerol 3-phosphate (lysophosphatidic acid or LPA). Third, the enzyme 1-acyl-sn-glycerol-3-phosphate acyltransferase converts LPA into phosphatidic acid (PA or 1,2-diacyl-sn-glycerol 3-phosphate) by esterifying an acyl-group to the sn-2 position of the glycerol backbone. PA is then transferred to the inner mitochondrial membrane to continue cardiolipin synthesis. Fourth, magnesium-dependent phosphatidate cytidylyltransferase catalyzes the conversion of PA into CDP-diacylglycerol. Fifth, CDP-diacylglycerol--glycerol-3-phosphate 3-phosphatidyltransferase synthesizes phosphatidylglycerophosphate (PGP). Sixth, phosphatidylglycerophosphatase and protein-tyrosine phosphatase dephosphorylates PGP to form phosphatidylglycerol (PG). Last, cardiolipin synthase catalyzes the synthesis of cardiolipin by transferring a phosphatidyl group from a second CDP-diacylglycerol to PG. It requires a divalent metal cation cofactor.

Proteins:
Glycerol-3-phosphate dehydrogenase [NAD(+)], cytoplasmic (GPD1, P21695); 1-Acyl-sn-glycerol-3-phosphate acyltransferase epsilon (AGPAT5, Q9NUQ2); Phosphatidate cytidylyltransferase 2 (CDS2, O95674); CDP-diacylglycerol--glycerol-3-phosphate 3-phosphatidyltransferase, mitochondrial (PGS1, Q32NB8); Phosphatidylglycerophosphatase and protein-tyrosine phosphatase 1 (PTPMT1, Q8WUK0); Cardiolipin synthase (CRLS1, Q9UJA2)

Metabolites:
CDP-DG(16:1(9Z)/18:2(9Z,12Z)); CDP-DG(18:0/14:0); Cytidine monophosphate; Cytidine triphosphate; Dihydroxyacetone phosphate; Glycerol 3-phosphate; Linoleoyl-CoA; LysoPA(16:1(9Z)/0:0); NAD; NADH; PA(16:1(9Z)/18:2(9Z,12Z)); PG(16:0/16:0); PGP(16:1(9Z)/18:2(9Z,12Z))

Reactions among these elements:
1. Dihydroxyacetone phosphate + NADH => Glycerol 3-phosphate + NAD; catalyst: Glycerol-3-phosphate dehydrogenase [NAD(+)], cytoplasmic (GPD1)
2. LysoPA(16:1(9Z)/0:0) + Linoleoyl-CoA => PA(16:1(9Z)/18:2(9Z,12Z)) + Coenzyme A; catalyst: 1-Acyl-sn-glycerol-3-phosphate acyltransferase epsilon (AGPAT5)
3. Cytidine triphosphate + PA(16:1(9Z)/18:2(9Z,12Z)) => Pyrophosphate + CDP-DG(16:1(9Z)/18:2(9Z,12Z)); catalyst: Phosphatidate cytidylyltransferase 2 (CDS2)
4. CDP-DG(16:1(9Z)/18:2(9Z,12Z)) + Glycerol 3-phosphate => PGP(16:1(9Z)/18:2(9Z,12Z)) + Cytidine monophosphate; catalyst: CDP-diacylglycerol--glycerol-3-phosphate 3-phosphatidyltransferase, mitochondrial (PGS1)

References:
PMID 16678169, PMID 21173190, PMID 22409430, PMID 18238778, PMID 24549054, PMID 7772607, PMID 14702039, PMID 17974005